One subsystem of Gut microbiome atlas model msp_1444, a genome-scale metabolic model of Ruminococcaceae bacterium D5 (metagenomic species pangenome msp_1444): 3 reactions.
The model file names no subsystems; reactions are grouped by the subsystem or pathway that their identifiers have in BiGG, VMH, KEGG or MetaCyc, so a group may be only a fragment of its pathway.

1. 5-Dehydro-4-deoxy-D-glucarate tartronate-semialdehyde-lyase, EC 4.1.2.20
   5-Dehydro-4-deoxy-D-glucarate <=> Pyruvate + Tartronate semialdehyde  (cytosol)

2. rxn02346, EC 4.1.2.20
   Pyruvate + Tartronate semialdehyde <=> 2-Dehydro-3-deoxy-D-glucarate  (cytosol)

3. rxn07489, EC 3.1.3.-
   H2O + L-Galactose 1-phosphate => Phosphate + H+ + L-Galactose  (cytosol)

Subsystem: Ascorbate and aldarate metabolism